A KEGG organism pathway
Organism: Escherichia coli APEC O78 (APEC) (Prokaryotes > Bacteria > Enterobacteria > Escherichia)
The steps and any description are KEGG's general ones. This genome's genes are matched to them by orthology.

[Genes]
  APECO78_17755: RNA pyrophosphohydrolase [K08311; EC 3.6.1.-]
  rne (APECO78_09385): ribonuclease E [K08300; EC 3.1.26.12]
  APECO78_22740: ATP-dependent RNA helicase RhlB [K03732; EC 5.6.2.7]
  APECO78_17510: enolase [K01689; EC 4.2.1.11]
  APECO78_19665: polynucleotide phosphorylase/polyadenylase [K00962; EC 2.7.7.8]
  APECO78_07655: ATP-dependent RNA helicase RhlE [K11927; EC 5.6.2.7]
  APECO78_01825: exoribonuclease R [K12573; EC 3.1.13.1]
  APECO78_19655: ATP-dependent RNA helicase DeaD [K05592; EC 5.6.2.7]
  APECO78_22940: ATP-dependent DNA helicase RecQ [K03654; EC 5.6.2.4]
  rho (APECO78_22755): transcription termination factor Rho [K03628]
  APECO78_00335: 6-phosphofructokinase [K00850; EC 2.7.1.11]
  APECO78_03520: molecular chaperone DnaK [K04043]
  APECO78_01655: chaperonin GroEL [K04077; EC 5.6.1.7]
  APECO78_01790: RNA-binding protein Hfq [K03666]
  APECO78_16230: polyphosphate kinase [K00937; EC 2.7.4.1]
  pcnB (APECO78_04155): poly(A) polymerase I [K00970; EC 2.7.7.19]

The pathway described above: RNA degradation - Escherichia coli APEC O78 (APEC)
KEGG pathway ecoa03018
Class: Genetic Information Processing > Folding, sorting and degradation

The correct processing, quality control and turnover of cellular RNA molecules are critical to many aspects in the expression of genetic information. In eukaryotes, two major pathways of mRNA decay exist and both pathways are initiated by poly(A) shortening of the mRNA. In the 5' to 3' pathway, this is followed by decapping which then permits the 5' to 3' exonucleolytic degradation of transcripts. In the 3' to 5' pathway, the exosome, a large multisubunit complex, plays a key role. The exosome exists in archaeal cells, too. In bacteria, endoribonuclease E, a key enzyme involved in RNA decay and processing, organizes a protein complex called degradosome. RNase E or R interacts with the phosphate-dependent exoribonuclease polynucleotide phosphorylase, DEAD-box helicases, and additional factors in the RNA-degrading complex.
